C5-Branched dibasic acid metabolism in Streptococcus gallolyticus (strain ATCC BAA-2069)
Subsystem of Path2Models BMID000000141209, a genome-scale metabolic model of Streptococcus gallolyticus (strain ATCC BAA-2069). It holds 5 reactions and 7 genes.
The model assigns no subsystems; reactions are grouped by the KEGG pathway of their KEGG reaction, so a group may be only a fragment of its pathway. Arrows are two-way because the pipeline did not curate directions.

1. R03898, EC 4.2.1.35
   H2O + citraconate(2-) <=> D-erythro-3-methylmalate(2-)  (intracellular)
   Genes: SGGBAA2069_c07340 or SGGBAA2069_c07350

2. (2R,3S)-3-methylmalate:NAD+ oxidoreductase, EC 1.1.1.85, 1.1.1.n5
   NADH(2-) + CO(2) + 2-oxobutanoate <=> D-erythro-3-methylmalate(2-) + NAD(+)  (intracellular)
   Genes: SGGBAA2069_c07320

3. (R)-2-Methylmalate hydro-lyase, EC 4.2.1.35
   H2O + citraconate(2-) <=> D-citramalate(2-)  (intracellular)
   Genes: SGGBAA2069_c07340 or SGGBAA2069_c07350

4. pyruvate:pyruvate acetaldehydetransferase (decarboxylating), EC 2.2.1.6, 4.1.3.18
   H(+) + 2 pyruvate <=> CO(2) + 2-acetyllactate  (intracellular)
   Genes: SGGBAA2069_c02930 or SGGBAA2069_c02940 or SGGBAA2069_c08140

5. 2-Acetolactate carboxy-lyase, EC 4.1.1.5
   H(+) + 2-acetyllactate <=> CO(2) + (R)-acetoin  (intracellular)
   Genes: SGGBAA2069_c08150

Genes: SGGBAA2069_c07340, SGGBAA2069_c07350, SGGBAA2069_c07320, SGGBAA2069_c02930, SGGBAA2069_c02940, SGGBAA2069_c08140, SGGBAA2069_c08150